Membrane Lipid Metabolism in an organism or community that the file does not name
Subsystem of SRR9205694.asm1 (Gibbons-Lab/2021_microbiome_course_data), a genome-scale metabolic model of an organism or community that the file does not name. It holds 13 reactions and 9 genes.
The model file names no subsystems; reactions are grouped by the subsystem or pathway that their identifiers have in BiGG, VMH, KEGG or MetaCyc, so a group may be only a fragment of its pathway.

reaction | equation | compartment | EC | gene rule | PMID
Acetyl-CoA carboxylase | Acetyl-CoA + ATP + Bicarbonate => ADP + H+ + Malonyl CoA + Phosphate | cytosol | 6.4.1.2 | k141_50_102 or k141_50_104 or k141_50_39 or (k141_35_208 and k141_50_102) | -
Malonyl-CoA-ACP transacylase | Acyl carrier protein + Malonyl CoA <=> CoA + Malonyl-[acyl-carrier protein] | cytosol | 2.3.1.-, 2.3.1.0, 2.3.1.39, 2.3.1.85, 2.3.1.86 | k141_54_128 or (k141_25_9 and k141_54_128) | -
Acyl-CoA dehydrogenase (hexanoyl-CoA) | FAD + Hexanoyl-CoA (n-C6:0CoA) <=> FADH2 + Trans-Hex-2-enoyl-CoA | cytosol | 1.3.99.3 | k141_50_154 | -
Acyl-CoA dehydrogenase (octanoyl-CoA) | FAD + Octanoyl-CoA (n-C8:0CoA) <=> FADH2 + Trans-Oct-2-enoyl-CoA | cytosol | 1.3.3.6, 1.3.8.7, 1.3.8.8, 1.3.99.-, 1.3.99.3 | k141_50_154 | -
Acyl-CoA dehydrogenase (decanoyl-CoA) | Decanoyl-CoA (n-C10:0CoA) + FAD <=> Trans-Dec-2-enoyl-CoA + FADH2 | cytosol | 1.3.99.3 | k141_50_154 | -
Acyl-CoA dehydrogenase (dodecanoyl-CoA) | Dodecanoyl-CoA (n-C12:0CoA) + FAD <=> Trans-Dodec-2-enoyl-CoA + FADH2 | cytosol | 1.3.3.6, 1.3.8.7, 1.3.8.8, 1.3.99.-, 1.3.99.3 | k141_50_154 | -
Acyl-CoA dehydrogenase (tetradecanoyl-CoA) | FAD + Tetradecanoyl-CoA (n-C14:0CoA) <=> FADH2 + Trans-Tetradec-2-enoyl-CoA | cytosol | 1.3.3.6, 1.3.8.7, 1.3.8.8, 1.3.8.9, 1.3.99.-, 1.3.99.3 | k141_50_154 | -
3-cis-2-trans-enoyl-CoA isomerase | Tetradecenoyl-CoA (n-C14:1CoA) <=> Trans-Tetradec-2-enoyl-CoA | cytosol | 5.3.3.8 | - | -
Acyl-CoA dehydrogenase (hexadecanoyl-CoA) | FAD + Palmitoyl-CoA (n-C16:0CoA) <=> FADH2 + Trans-Hexadec-2-enoyl-CoA | cytosol | 1.3.3.6, 1.3.8.7, 1.3.8.8, 1.3.8.9, 1.3.99.-, 1.3.99.3 | k141_50_154 | -
Acyl-CoA dehydrogenase (octadecanoyl-CoA) | FAD + Stearoyl-CoA (n-C18:0CoA) <=> FADH2 + Trans-Octadec-2-enoyl-CoA | cytosol | - | k141_50_154 | -
Acetyl-CoA C-acyltransferase (butanoyl-CoA) (r) | Acetyl-CoA + Butanoyl-CoA <=> 3-Oxohexanoyl-CoA + CoA | cytosol | 2.3.1.16, 2.3.1.9 | - | -
Acyl-CoA dehydrogenase (butanoyl-CoA) | Butanoyl-CoA + FAD => Crotonoyl-CoA + FADH2 | cytosol | 1.3.3.6, 1.3.8.1, 1.3.8.7, 1.3.99.-, 1.3.99.3 | k141_50_154 | -
Acyl-CoA dehydrogenase (butanoyl-CoA) | Crotonoyl-CoA + FADH2 => Butanoyl-CoA + FAD | cytosol | - | k141_50_154 or k141_50_155 or k141_50_156 | -